# Cardiolipin Biosynthesis CL(i-13:0/a-17:0/i-14:0/i-20:0)[rac] (SMP0368317, PW374180)

Organism: Homo sapiens
Category: Metabolite Pathway / Metabolic

## Reactions among these elements
1. Dihydroxyacetone phosphate + NADH => Glycerol 3-phosphate + NAD; enzyme: Glycerol-3-phosphate dehydrogenase [NAD(+)], cytoplasmic (GPD1)
2. Isotridecanoyl-CoA + Glycerol 3-phosphate => Coenzyme A + LysoPA(i-13:0/0:0); enzyme: Glycerol-3-phosphate acyltransferase (GPAM)
3. LysoPA(i-13:0/0:0) + Anteisoheptadecanoyl-CoA => PA(i-13:0/a-17:0) + Coenzyme A; enzyme: 1-Acyl-sn-glycerol-3-phosphate acyltransferase epsilon (AGPAT5)
4. Cytidine triphosphate + PA(i-13:0/a-17:0) => Pyrophosphate + CDP-DG(i-13:0/a-17:0); enzyme: Phosphatidate cytidylyltransferase 2 (CDS2)
5. CDP-DG(i-13:0/a-17:0) + Glycerol 3-phosphate => PGP(i-13:0/a-17:0) + Cytidine monophosphate; enzyme: CDP-diacylglycerol--glycerol-3-phosphate 3-phosphatidyltransferase, mitochondrial (PGS1)

## Proteins
Glycerol-3-phosphate dehydrogenase [NAD(+)], cytoplasmic (GPD1, P21695); 1-Acyl-sn-glycerol-3-phosphate acyltransferase epsilon (AGPAT5, Q9NUQ2); Phosphatidate cytidylyltransferase 2 (CDS2, O95674); CDP-diacylglycerol--glycerol-3-phosphate 3-phosphatidyltransferase, mitochondrial (PGS1, Q32NB8); Phosphatidylglycerophosphatase and protein-tyrosine phosphatase 1 (PTPMT1, Q8WUK0); Cardiolipin synthase (CRLS1, Q9UJA2); Glycerol-3-phosphate acyltransferase

## Genes in the diagram
GPAM

## Metabolites
Anteisoheptadecanoyl-CoA; CDP-DG(i-13:0/a-17:0); CDP-DG(i-14:0/i-20:0); Coenzyme A; Cytidine monophosphate; Cytidine triphosphate; Dihydroxyacetone phosphate; Glycerol 3-phosphate; Hydrogen Ion; Isotridecanoyl-CoA; LysoPA(i-13:0/0:0); NAD; NADH; PA(i-13:0/a-17:0); PG(16:0/16:0); PGP(i-13:0/a-17:0); Phosphate; Pyrophosphate; Water

## Description
Cardiolipin (CL) is an important component of the inner mitochondrial membrane where it constitutes about 20% of the total lipid composition. It is essential for the optimal function of numerous enzymes that are involved in mitochondrial energy metabolism (Wikipedia). Cardiolipin biosynthesis occurs mainly in the mitochondria, but there also exists an alternative synthesis route for CDP-diacylglycerol that takes place in the endoplasmic reticulum. This second route may supplement this pathway. All membrane-localized enzymes are coloured dark green in the image. First, dihydroxyacetone phosphate (or glycerone phosphate) from glycolysis is used by the cytosolic enzyme glycerol-3-phosphate dehydrogenase [NAD(+)] to synthesize sn-glycerol 3-phosphate. Second, the mitochondrial outer membrane enzyme glycerol-3-phosphate acyltransferase esterifies an acyl-group to the sn-1 position of sn-glycerol 3-phosphate to form 1-acyl-sn-glycerol 3-phosphate (lysophosphatidic acid or LPA). Third, the enzyme 1-acyl-sn-glycerol-3-phosphate acyltransferase converts LPA into phosphatidic acid (PA or 1,2-diacyl-sn-glycerol 3-phosphate) by esterifying an acyl-group to the sn-2 position of the glycerol backbone. PA is then transferred to the inner mitochondrial membrane to continue cardiolipin synthesis. Fourth, magnesium-dependent phosphatidate cytidylyltransferase catalyzes the conversion of PA into CDP-diacylglycerol. Fifth, CDP-diacylglycerol--glycerol-3-phosphate 3-phosphatidyltransferase synthesizes phosphatidylglycerophosphate (PGP). Sixth, phosphatidylglycerophosphatase and protein-tyrosine phosphatase dephosphorylates PGP to form phosphatidylglycerol (PG). Last, cardiolipin synthase catalyzes the synthesis of cardiolipin by transferring a phosphatidyl group from a second CDP-diacylglycerol to PG. It requires a divalent metal cation cofactor.

## References
PMID 16678169, PMID 21173190, PMID 22409430, PMID 16460752, PMID 24549054, PMID 7772607, PMID 14702039, PMID 17974005